The Consensus Genome-Scale Metabolic Model of Yeast (hongzhonglu/digital_cell_course): Riboflavin metabolism
Organism: Saccharomyces cerevisiae S288C
10 reactions and 12 genes.

1. 3,4-dihydroxy-2-butanone-4-phosphate synthase, EC 4.1.99.12
   D-ribulose 5-phosphate -> 2-hydroxy-3-oxobutyl phosphate + formate + H+  (cytoplasm)
   Genes: RIB3 [YDR487C]
   Evidence: PMID 12595523
   KEGG R07281; MetaNetX MNXR97178

2. riboflavin synthase, EC 2.5.1.78
   2-hydroxy-3-oxobutyl phosphate + 5-amino-6-(D-ribitylamino)uracil -> 6,7-dimethyl-8-(1-D-ribityl)lumazine + H+ + 2 H2O + phosphate  (cytoplasm)
   Genes: RIB4 [YOL143C]
   KEGG R04457; MetaNetX MNXR97501
   Note: model.S(601,738) curated (PR #222)

3. riboflavin synthase, EC 2.5.1.9
   2 6,7-dimethyl-8-(1-D-ribityl)lumazine + H+ -> 5-amino-6-(D-ribitylamino)uracil + riboflavin  (cytoplasm)
   Genes: RIB5 [YBR256C]
   KEGG R00066; MetaNetX MNXR103430
   Note: model.S(601,739) curated (PR #222)

4. riboflavin-5-phosphate phosphohydrolase, EC 3.1.3.2
   FMN + H2O <-> phosphate + riboflavin  (cytoplasm)
   Genes: DIA3 [YDL024C]
   KEGG R00548; MetaNetX MNXR95393
   Note: added after new annotation (PR #142)

5. acid phosphatase (secreted), EC 3.1.3.2
   FMN + H2O -> phosphate + riboflavin  (extracellular)
   Genes: PHO5 [YBR093C] or PHO11 [YAR071W] or PHO3 [YBR092C] or PHO12 [YHR215W]
   Evidence: PMID 13405892
   KEGG R00548; MetaNetX MNXR95393

6. FMN adenylyltransferase, EC 2.7.7.2
   ATP + FMN + H+ -> diphosphate + FAD  (cytoplasm)
   Genes: FAD1 [YDL045C]
   KEGG R00161; MetaNetX MNXR95501

7. GTP cyclohydrolase II, EC 3.5.4.25
   GTP + 3 H2O -> 2,5-diamino-4-hydroxy-6-(5-phosphoribosylamino)pyrimidine + diphosphate + formate + 2 H+  (cytoplasm)
   Genes: RIB1 [YBL033C]
   KEGG R00425; MetaNetX MNXR100455

8. 2,5-diamino-6-ribosylamino-4(3H)-pyrimidinone 5'-phosphate reductase (NADPH), EC 1.1.1.302
   2,5-diamino-4-hydroxy-6-(5-phosphoribosylamino)pyrimidine + H+ + NADPH -> 2,5-diamino-6-(5-phosphono)ribitylamino-4(3H)-pyrimidinone + NADP(+)  (cytoplasm)
   Genes: RIB7 [YBR153W]
   Evidence: PMID 9068650
   KEGG R09376; MetaNetX MNXR112804

9. 2,5-diamino-6-ribitylamino-4(3H)-pyrimidinone 5'-phosphate deaminase, EC 3.5.4.26, 5.4.99.28
   2,5-diamino-6-(5-phosphono)ribitylamino-4(3H)-pyrimidinone + H+ + H2O -> 5-amino-6-(5-phosphoribitylamino)uracil + ammonium  (cytoplasm)
   Genes: RIB2 [YOL066C]
   Evidence: PMID 9068650
   KEGG R09377; MetaNetX MNXR112805
   Note: KEGG ID curated (PR #220)

10. pyrimidine phosphatase
   5-amino-6-(5-phosphoribitylamino)uracil + H2O -> 5-amino-6-(D-ribitylamino)uracil + phosphate  (cytoplasm)
   KEGG R07280; MetaNetX MNXR96145